Chloroalkane and chloroalkene degradation in Neisseria meningitidis serogroup B (strain MC58)
Subsystem of Path2Models BMID000000140712, a genome-scale metabolic model of Neisseria meningitidis serogroup B (strain MC58). It holds 2 reactions and 3 genes.
The model assigns no subsystems; reactions are grouped by the KEGG pathway of their KEGG reaction, so a group may be only a fragment of its pathway. Arrows are two-way because the pipeline did not curate directions.

1. trans-3-Chloro-2-propene-1-ol:NAD+ oxidoreductase, EC 1.1.1.1
   H(+) + NADH(2-) + trans-3-Chloroallyl aldehyde ⇌ 3-chloroprop-2-en-1-ol + NAD(+)  (intracellular)
   Genes: NMB0546 or NMB1304 or NMB1395

2. cis-3-chloro-2-propene-1-ol:NAD+ oxidoreductase, EC 1.1.1.1
   H(+) + NADH(2-) + cis-3-Chloroallyl aldehyde ⇌ cis-3-chloroprop-2-en-1-ol + NAD(+)  (intracellular)
   Genes: NMB0546 or NMB1304 or NMB1395

Genes: NMB0546, NMB1304, NMB1395